A KEGG organism pathway
Organism: Micrococcus luteus (Prokaryotes > Bacteria > Actinomycetota > Micrococcus) (part 1 of 6)
Derived from the reference map by orthology, which does not show that the pathway is active here.

## Reaction sequence 1
1) Acetyl-CoA + Oxaloacetate <=> Citrate. Citrate + CoA <=> Acetyl-CoA + H2O + Oxaloacetate (R00351, EC 2.3.3.1, 2.3.3.5). Catalysed by citrate synthase: Mlut_15490; 2-methylcitrate synthase: Mlut_14160.
2) Citrate <=> Isocitrate. Citrate <=> cis-Aconitate + H2O (R01325, EC 4.2.1.3). Catalysed by aconitate hydratase A / 2-methylisocitrate dehydratase: Mlut_13040. Then: Isocitrate <=> cis-Aconitate + H2O (R01900, EC 4.2.1.3). Catalysed by aconitate hydratase A / 2-methylisocitrate dehydratase: Mlut_13040. Alternatively: Citrate <=> Isocitrate (R01324, EC 4.2.1.3). Catalysed by aconitate hydratase A / 2-methylisocitrate dehydratase: Mlut_13040.
3) Isocitrate <=> 2-Oxoglutarate. Isocitrate + NADP+ <=> Oxalosuccinate + NADPH + H+ (R01899, EC 1.1.1.42). Catalysed by isocitrate dehydrogenase: Mlut_04530. Then: Oxalosuccinate <=> 2-Oxoglutarate + CO2 (R00268, EC 1.1.1.42). Catalysed by isocitrate dehydrogenase: Mlut_04530. Alternatively: Isocitrate + NADP+ <=> 2-Oxoglutarate + CO2 + NADPH + H+ (R00267, EC 1.1.1.42). Catalysed by isocitrate dehydrogenase: Mlut_04530.
4) 2-Oxoglutarate + Enzyme N6-(lipoyl)lysine => [Dihydrolipoyllysine-residue succinyltransferase] S-succinyldihydrolipoyllysine. 2-Oxoglutarate + Thiamin diphosphate <=> 3-Carboxy-1-hydroxypropyl-ThPP + CO2 (R00621, EC 1.2.4.2). Catalysed by multifunctional 2-oxoglutarate metabolism enzyme: Mlut_07730. Then: 3-Carboxy-1-hydroxypropyl-ThPP + Enzyme N6-(lipoyl)lysine <=> [Dihydrolipoyllysine-residue succinyltransferase] S-succinyldihydrolipoyllysine + Thiamin diphosphate (R03316, EC 1.2.4.2). Catalysed by multifunctional 2-oxoglutarate metabolism enzyme: Mlut_07730. Alternatively: 2-Oxoglutarate + Enzyme N6-(lipoyl)lysine <=> [Dihydrolipoyllysine-residue succinyltransferase] S-succinyldihydrolipoyllysine + CO2 (R01700, EC 1.2.4.2). Catalysed by multifunctional 2-oxoglutarate metabolism enzyme: Mlut_07730.
5) [Dihydrolipoyllysine-residue succinyltransferase] S-succinyldihydrolipoyllysine => Succinyl-CoA + Enzyme N6-(dihydrolipoyl)lysine. Succinyl-CoA + Enzyme N6-(dihydrolipoyl)lysine <=> CoA + [Dihydrolipoyllysine-residue succinyltransferase] S-succinyldihydrolipoyllysine (R02570, EC 2.3.1.61). Catalysed by multifunctional 2-oxoglutarate metabolism enzyme: Mlut_07730.
6) Enzyme N6-(dihydrolipoyl)lysine <=> Enzyme N6-(lipoyl)lysine. Enzyme N6-(dihydrolipoyl)lysine + NAD+ <=> Enzyme N6-(lipoyl)lysine + NADH + H+ (R07618, EC 1.8.1.4). Catalysed by dihydrolipoyl dehydrogenase: Mlut_13320.
7) Succinyl-CoA <=> Succinate. ATP + Succinate + CoA <=> ADP + Orthophosphate + Succinyl-CoA (R00405, EC 6.2.1.5). Catalysed by succinyl-CoA synthetase alpha subunit: Mlut_04280; succinyl-CoA synthetase beta subunit: Mlut_04270. Alternatively: Succinyl-CoA + Acetate <=> Acetyl-CoA + Succinate (R10343, EC 2.8.3.18). Catalysed by succinyl-CoA:acetate CoA-transferase: Mlut_15880.
8) Succinate <=> Fumarate. Quinone + Succinate <=> Hydroquinone + Fumarate (R02164, EC 1.3.5.1). Catalysed by succinate dehydrogenase flavoprotein subunit: Mlut_04830; succinate dehydrogenase iron-sulfur subunit: Mlut_04820; succinate dehydrogenase cytochrome b subunit: Mlut_04850; succinate dehydrogenase membrane anchor subunit: Mlut_04840.
9) Fumarate <=> (S)-Malate. (S)-Malate <=> Fumarate + H2O (R01082, EC 4.2.1.2). Catalysed by fumarate hydratase, class II: Mlut_05170.
10) (S)-Malate <=> Oxaloacetate. (S)-Malate + NAD+ <=> Oxaloacetate + NADH + H+ (R00342, EC 1.1.1.37). Catalysed by malate dehydrogenase: Mlut_00950. Alternatively: (S)-Malate + Quinone <=> Oxaloacetate + Hydroquinone (R00361, EC 1.1.5.4). Catalysed by malate dehydrogenase (quinone): Mlut_08440.

## Reaction sequence 2 (genes listed for only part of it)
1) GTP <=> Formamidopyrimidine nucleoside triphosphate. GTP + H2O <=> Formamidopyrimidine nucleoside triphosphate (R00428, EC 3.5.4.16). Catalysed by GTP cyclohydrolase IA: Mlut_01250.
2) Formamidopyrimidine nucleoside triphosphate <=> 2,5-Diaminopyrimidine nucleoside triphosphate. Formamidopyrimidine nucleoside triphosphate + H2O <=> 2,5-Diaminopyrimidine nucleoside triphosphate + Formate (R05046, EC 3.5.4.16). Catalysed by GTP cyclohydrolase IA: Mlut_01250.
3) 2,5-Diaminopyrimidine nucleoside triphosphate <=> 2,5-Diamino-6-(5'-triphosphoryl-3',4'-trihydroxy-2'-oxopentyl)-amino-4-oxopyrimidine (R05048, EC 3.5.4.16). Catalysed by GTP cyclohydrolase IA: Mlut_01250.
4) 2,5-Diamino-6-(5'-triphosphoryl-3',4'-trihydroxy-2'-oxopentyl)-amino-4-oxopyrimidine <=> 7,8-Dihydroneopterin 3'-triphosphate. 7,8-Dihydroneopterin 3'-triphosphate + H2O <=> 2,5-Diamino-6-(5'-triphosphoryl-3',4'-trihydroxy-2'-oxopentyl)-amino-4-oxopyrimidine (R04639, EC 3.5.4.16). Catalysed by GTP cyclohydrolase IA: Mlut_01250.
5) 7,8-Dihydroneopterin 3'-triphosphate <=> Dihydroneopterin phosphate. Reaction R04638. No gene is listed for this step.
6) Dihydroneopterin phosphate <=> 7,8-Dihydroneopterin. Reaction R04621. No gene is listed for this step.
  Alternative to steps 5-6: 7,8-Dihydroneopterin 3'-triphosphate <=> 7,8-Dihydroneopterin. 7,8-Dihydroneopterin 3'-triphosphate + 3 H2O <=> 7,8-Dihydroneopterin + 3 Orthophosphate (R04620, EC 3.1.3.1). Catalysed by alkaline phosphatase D: Mlut_19690.
7) 7,8-Dihydroneopterin <=> 6-(Hydroxymethyl)-7,8-dihydropterin. 7,8-Dihydroneopterin <=> Glycolaldehyde + 6-(Hydroxymethyl)-7,8-dihydropterin (R03504, EC 4.1.2.25). Catalysed by 7,8-dihydroneopterin aldolase/epimerase/oxygenase: Mlut_01270.
8) 6-(Hydroxymethyl)-7,8-dihydropterin <=> 6-Hydroxymethyl-7,8-dihydropterin diphosphate. ATP + 6-(Hydroxymethyl)-7,8-dihydropterin <=> AMP + 6-Hydroxymethyl-7,8-dihydropterin diphosphate (R03503, EC 2.7.6.3). Catalysed by 2-amino-4-hydroxy-6-hydroxymethyldihydropteridine diphosphokinase: Mlut_01280.
9) From the product of step 7: 6-(Hydroxymethyl)-7,8-dihydropterin <=> Dihydropteroate. 6-(Hydroxymethyl)-7,8-dihydropterin + 4-Aminobenzoate <=> Dihydropteroate + H2O (R03066, EC 2.5.1.15). Catalysed by dihydropteroate synthase: Mlut_01260.
10) From the product of step 8: 6-Hydroxymethyl-7,8-dihydropterin diphosphate <=> Dihydropteroate. 6-Hydroxymethyl-7,8-dihydropterin diphosphate + 4-Aminobenzoate <=> Diphosphate + Dihydropteroate (R03067, EC 2.5.1.15). Catalysed by dihydropteroate synthase: Mlut_01260.
11) Dihydropteroate <=> Dihydrofolate. ATP + Dihydropteroate + L-Glutamate <=> ADP + Orthophosphate + Dihydrofolate (R02237, EC 6.3.2.12, 6.3.2.17). Catalysed by dihydrofolate synthase / folylpolyglutamate synthase: Mlut_10060.
12) Dihydrofolate <=> Tetrahydrofolate. Tetrahydrofolate + NAD+ <=> Dihydrofolate + NADH + H+ (R00936, EC 1.5.1.3). Catalysed by dihydrofolate reductase: Mlut_17470. Alternatively: Tetrahydrofolate + NADP+ <=> Dihydrofolate + NADPH + H+ (R00939, EC 1.5.1.3). Catalysed by dihydrofolate reductase: Mlut_17470.

## Reaction sequence 3
1) Pyruvate <=> (S)-2-Acetolactate. (S)-2-Acetolactate + CO2 <=> 2 Pyruvate (R00226, EC 2.2.1.6). Catalysed by acetolactate synthase I/II/III large subunit: Mlut_04360, Mlut_08530, Mlut_21480; acetolactate synthase I/III small subunit: Mlut_08540.
2) (S)-2-Acetolactate <=> 3-Hydroxy-3-methyl-2-oxobutanoic acid (R05071, EC 1.1.1.86). Catalysed by ketol-acid reductoisomerase: Mlut_08550.
3) 3-Hydroxy-3-methyl-2-oxobutanoic acid => (R)-2,3-Dihydroxy-3-methylbutanoate. (R)-2,3-Dihydroxy-3-methylbutanoate + NADP+ <=> 3-Hydroxy-3-methyl-2-oxobutanoic acid + NADPH + H+ (R04440, EC 1.1.1.86). Catalysed by ketol-acid reductoisomerase: Mlut_08550.
  Alternative to steps 2-3: (S)-2-Acetolactate => (R)-2,3-Dihydroxy-3-methylbutanoate. (R)-2,3-Dihydroxy-3-methylbutanoate + NADP+ <=> (S)-2-Acetolactate + NADPH + H+ (R04439, EC 1.1.1.86). Catalysed by ketol-acid reductoisomerase: Mlut_08550.
4) (R)-2,3-Dihydroxy-3-methylbutanoate <=> 3-Methyl-2-oxobutanoic acid. (R)-2,3-Dihydroxy-3-methylbutanoate <=> 3-Methyl-2-oxobutanoic acid + H2O (R04441, EC 4.2.1.9). Catalysed by dihydroxy-acid dehydratase: Mlut_08500.
5) 3-Methyl-2-oxobutanoic acid <=> L-Valine. L-Valine + 2-Oxoglutarate <=> 3-Methyl-2-oxobutanoic acid + L-Glutamate (R01214, EC 2.6.1.42). Catalysed by branched-chain amino acid aminotransferase: Mlut_08600.
6) New starting compound: 2-Oxobutanoate <=> (S)-2-Aceto-2-hydroxybutanoate. Pyruvate + 2-Oxobutanoate <=> (S)-2-Aceto-2-hydroxybutanoate + CO2 (R08648, EC 2.2.1.6). Catalysed by acetolactate synthase I/II/III large subunit: Mlut_04360, Mlut_08530, Mlut_21480; acetolactate synthase I/III small subunit: Mlut_08540.
7) (S)-2-Aceto-2-hydroxybutanoate <=> (R)-3-Hydroxy-3-methyl-2-oxopentanoate (R05069, EC 1.1.1.86). Catalysed by ketol-acid reductoisomerase: Mlut_08550.
8) (R)-3-Hydroxy-3-methyl-2-oxopentanoate => (R)-2,3-Dihydroxy-3-methylpentanoate. (R)-2,3-Dihydroxy-3-methylpentanoate + NADP+ <=> (R)-3-Hydroxy-3-methyl-2-oxopentanoate + NADPH + H+ (R05068, EC 1.1.1.86). Catalysed by ketol-acid reductoisomerase: Mlut_08550.
9) (R)-2,3-Dihydroxy-3-methylpentanoate <=> (S)-3-Methyl-2-oxopentanoic acid. (R)-2,3-Dihydroxy-3-methylpentanoate <=> (S)-3-Methyl-2-oxopentanoic acid + H2O (R05070, EC 4.2.1.9). Catalysed by dihydroxy-acid dehydratase: Mlut_08500.
10) (S)-3-Methyl-2-oxopentanoic acid <=> L-Isoleucine. L-Isoleucine + 2-Oxoglutarate <=> (S)-3-Methyl-2-oxopentanoic acid + L-Glutamate (R02199, EC 2.6.1.42). Catalysed by branched-chain amino acid aminotransferase: Mlut_08600.

## Reaction sequence 4
1) 5-Phospho-alpha-D-ribose 1-diphosphate + L-Glutamine <=> 5-Phosphoribosylamine. 5-Phosphoribosylamine + Diphosphate + L-Glutamate <=> L-Glutamine + 5-Phospho-alpha-D-ribose 1-diphosphate + H2O (R01072, EC 2.4.2.14). Catalysed by amidophosphoribosyltransferase: Mlut_18600.
2) 5-Phosphoribosylamine <=> 5'-Phosphoribosylglycinamide. ATP + 5-Phosphoribosylamine + Glycine <=> ADP + Orthophosphate + 5'-Phosphoribosylglycinamide (R04144, EC 6.3.4.13). Catalysed by phosphoribosylamine---glycine ligase: Mlut_18510.
3) 5'-Phosphoribosylglycinamide <=> 5'-Phosphoribosyl-N-formylglycinamide. 10-Formyltetrahydrofolate + 5'-Phosphoribosylglycinamide <=> Tetrahydrofolate + 5'-Phosphoribosyl-N-formylglycinamide (R04325, EC 2.1.2.2). Catalysed by phosphoribosylglycinamide formyltransferase 1: Mlut_04480.
4) 5'-Phosphoribosyl-N-formylglycinamide <=> 2-(Formamido)-N1-(5'-phosphoribosyl)acetamidine. ATP + 5'-Phosphoribosyl-N-formylglycinamide + L-Glutamine + H2O <=> ADP + Orthophosphate + 2-(Formamido)-N1-(5'-phosphoribosyl)acetamidine + L-Glutamate (R04463, EC 6.3.5.3). Catalysed by phosphoribosylformylglycinamidine synthase subunit PurS: Mlut_02520; phosphoribosylformylglycinamidine synthase subunit PurQ / glutaminase: Mlut_02510; phosphoribosylformylglycinamidine synthase subunit PurL: Mlut_02500.
5) 2-(Formamido)-N1-(5'-phosphoribosyl)acetamidine <=> Aminoimidazole ribotide. ATP + 2-(Formamido)-N1-(5'-phosphoribosyl)acetamidine <=> ADP + Orthophosphate + Aminoimidazole ribotide (R04208, EC 6.3.3.1). Catalysed by phosphoribosylformylglycinamidine cyclo-ligase: Mlut_18610.
6) Aminoimidazole ribotide <=> 5-Carboxyamino-1-(5-phospho-D-ribosyl)imidazole. ATP + Aminoimidazole ribotide + HCO3- <=> ADP + Orthophosphate + 5-Carboxyamino-1-(5-phospho-D-ribosyl)imidazole (R07404, EC 6.3.4.18). Catalysed by 5-(carboxyamino)imidazole ribonucleotide synthase: Mlut_05240.
7) 5-Carboxyamino-1-(5-phospho-D-ribosyl)imidazole <=> 1-(5-Phospho-D-ribosyl)-5-amino-4-imidazolecarboxylate (R07405, EC 5.4.99.18). Catalysed by 5-(carboxyamino)imidazole ribonucleotide mutase: Mlut_05230.
8) 1-(5-Phospho-D-ribosyl)-5-amino-4-imidazolecarboxylate <=> 1-(5'-Phosphoribosyl)-5-amino-4-(N-succinocarboxamide)-imidazole. ATP + 1-(5-Phospho-D-ribosyl)-5-amino-4-imidazolecarboxylate + L-Aspartate <=> ADP + Orthophosphate + 1-(5'-Phosphoribosyl)-5-amino-4-(N-succinocarboxamide)-imidazole (R04591, EC 6.3.2.6). Catalysed by phosphoribosylaminoimidazole-succinocarboxamide synthase: Mlut_18500.
9) 1-(5'-Phosphoribosyl)-5-amino-4-(N-succinocarboxamide)-imidazole <=> 1-(5'-Phosphoribosyl)-5-amino-4-imidazolecarboxamide. 1-(5'-Phosphoribosyl)-5-amino-4-(N-succinocarboxamide)-imidazole <=> Fumarate + 1-(5'-Phosphoribosyl)-5-amino-4-imidazolecarboxamide (R04559, EC 4.3.2.2). Catalysed by adenylosuccinate lyase: Mlut_20390.
10) 1-(5'-Phosphoribosyl)-5-amino-4-imidazolecarboxamide <=> 1-(5'-Phosphoribosyl)-5-formamido-4-imidazolecarboxamide. 10-Formyltetrahydrofolate + 1-(5'-Phosphoribosyl)-5-amino-4-imidazolecarboxamide <=> Tetrahydrofolate + 1-(5'-Phosphoribosyl)-5-formamido-4-imidazolecarboxamide (R04560, EC 2.1.2.3). Catalysed by phosphoribosylaminoimidazolecarboxamide formyltransferase / IMP cyclohydrolase: Mlut_04500.
11) 1-(5'-Phosphoribosyl)-5-formamido-4-imidazolecarboxamide <=> IMP. IMP + H2O <=> 1-(5'-Phosphoribosyl)-5-formamido-4-imidazolecarboxamide (R01127, EC 3.5.4.10). Catalysed by phosphoribosylaminoimidazolecarboxamide formyltransferase / IMP cyclohydrolase: Mlut_04500.

## Reaction sequence 5
1) alpha-D-Glucose <=> alpha-D-Glucose 6-phosphate. Polyphosphate + alpha-D-Glucose <=> Polyphosphate + alpha-D-Glucose 6-phosphate (R02189, EC 2.7.1.63). Catalysed by polyphosphate glucokinase: Mlut_13470.
2) alpha-D-Glucose 6-phosphate <=> D-Fructose 6-phosphate (R13199, EC 5.3.1.9). Catalysed by glucose-6-phosphate isomerase: Mlut_11410.
3) D-Fructose 6-phosphate <=> D-Fructose 1,6-bisphosphate. ATP + D-Fructose 6-phosphate <=> ADP + D-Fructose 1,6-bisphosphate (R00756, EC 2.7.1.11). Catalysed by ATP-dependent phosphofructokinase / diphosphate-dependent phosphofructokinase: Mlut_17370.
4) D-Fructose 1,6-bisphosphate <=> Glycerone phosphate + D-Glyceraldehyde 3-phosphate (R01068, EC 4.1.2.13). Catalysed by fructose-bisphosphate aldolase, class I: Mlut_18420; fructose-bisphosphate aldolase, class II: Mlut_02060.
5) Glycerone phosphate <=> D-Glyceraldehyde 3-phosphate. D-Glyceraldehyde 3-phosphate <=> Glycerone phosphate (R01015, EC 5.3.1.1). Catalysed by triosephosphate isomerase (TIM): Mlut_11370.
6) D-Glyceraldehyde 3-phosphate <=> 3-Phospho-D-glyceroyl phosphate. D-Glyceraldehyde 3-phosphate + Orthophosphate + NAD+ <=> 3-Phospho-D-glyceroyl phosphate + NADH + H+ (R01061, EC 1.2.1.12, 1.2.1.59). Catalysed by glyceraldehyde 3-phosphate dehydrogenase (phosphorylating): Mlut_09530, Mlut_11350; glyceraldehyde-3-phosphate dehydrogenase (NAD(P)+) (phosphorylating): Mlut_18410. Alternatively: D-Glyceraldehyde 3-phosphate + Orthophosphate + NADP+ <=> 3-Phospho-D-glyceroyl phosphate + NADPH + H+ (R01063, EC 1.2.1.59). Catalysed by glyceraldehyde-3-phosphate dehydrogenase (NAD(P)+) (phosphorylating): Mlut_18410.
7) 3-Phospho-D-glyceroyl phosphate <=> 3-Phospho-D-glycerate. ATP + 3-Phospho-D-glycerate <=> ADP + 3-Phospho-D-glyceroyl phosphate (R01512, EC 2.7.2.3). Catalysed by phosphoglycerate kinase: Mlut_11360.
8) 3-Phospho-D-glycerate <=> 2-Phospho-D-glycerate. 2-Phospho-D-glycerate <=> 3-Phospho-D-glycerate (R01518, EC 5.4.2.11). Catalysed by 2,3-bisphosphoglycerate-dependent phosphoglycerate mutase: Mlut_03720.
9) 2-Phospho-D-glycerate <=> Phosphoenolpyruvate. 2-Phospho-D-glycerate <=> Phosphoenolpyruvate + H2O (R00658, EC 4.2.1.11). Catalysed by enolase 1/2/3: Mlut_04980.
10) Phosphoenolpyruvate <=> Pyruvate. ATP + Pyruvate <=> ADP + Phosphoenolpyruvate (R00200, EC 2.7.1.40). Catalysed by pyruvate kinase: Mlut_11020, Mlut_15310.

## Reaction sequence 6
1) 5-Phospho-alpha-D-ribose 1-diphosphate <=> 1-(5-Phospho-D-ribosyl)-ATP. 1-(5-Phospho-D-ribosyl)-ATP + Diphosphate <=> ATP + 5-Phospho-alpha-D-ribose 1-diphosphate (R01071, EC 2.4.2.17). Catalysed by ATP phosphoribosyltransferase: Mlut_10900.
2) 1-(5-Phospho-D-ribosyl)-ATP <=> Phosphoribosyl-AMP. 1-(5-Phospho-D-ribosyl)-ATP + H2O <=> Phosphoribosyl-AMP + Diphosphate (R04035, EC 3.6.1.31). Catalysed by phosphoribosyl-ATP pyrophosphohydrolase: Mlut_10890.
3) Phosphoribosyl-AMP <=> 5-(5-Phospho-D-ribosylaminoformimino)-1-(5-phosphoribosyl)-imidazole-4-carboxamide. Phosphoribosyl-AMP + H2O <=> 5-(5-Phospho-D-ribosylaminoformimino)-1-(5-phosphoribosyl)-imidazole-4-carboxamide (R04037, EC 3.5.4.19). Catalysed by phosphoribosyl-AMP cyclohydrolase: Mlut_10920.
4) 5-(5-Phospho-D-ribosylaminoformimino)-1-(5-phosphoribosyl)-imidazole-4-carboxamide <=> N-(5'-Phospho-D-1'-ribulosylformimino)-5-amino-1-(5''-phospho-D-ribosyl)-4-imidazolecarboxamide (R04640, EC 5.3.1.16). Catalysed by phosphoribosyl isomerase A: Mlut_07390.
5) N-(5'-Phospho-D-1'-ribulosylformimino)-5-amino-1-(5''-phospho-D-ribosyl)-4-imidazolecarboxamide <=> D-erythro-1-(Imidazol-4-yl)glycerol 3-phosphate. N-(5'-Phospho-D-1'-ribulosylformimino)-5-amino-1-(5''-phospho-D-ribosyl)-4-imidazolecarboxamide + L-Glutamine <=> D-erythro-1-(Imidazol-4-yl)glycerol 3-phosphate + 1-(5'-Phosphoribosyl)-5-amino-4-imidazolecarboxamide + L-Glutamate (R04558, EC 4.3.2.10). Catalysed by imidazole glycerol-phosphate synthase subunit HisF: Mlut_10910; imidazole glycerol-phosphate synthase subunit HisH: Mlut_07370.
6) D-erythro-1-(Imidazol-4-yl)glycerol 3-phosphate <=> 3-(Imidazol-4-yl)-2-oxopropyl phosphate. D-erythro-1-(Imidazol-4-yl)glycerol 3-phosphate <=> 3-(Imidazol-4-yl)-2-oxopropyl phosphate + H2O (R03457, EC 4.2.1.19). Catalysed by imidazoleglycerol-phosphate dehydratase: Mlut_07360.
7) 3-(Imidazol-4-yl)-2-oxopropyl phosphate <=> L-Histidinol phosphate. L-Histidinol phosphate + 2-Oxoglutarate <=> 3-(Imidazol-4-yl)-2-oxopropyl phosphate + L-Glutamate (R03243, EC 2.6.1.9). Catalysed by histidinol-phosphate aminotransferase: Mlut_07350, Mlut_20100.
8) L-Histidinol phosphate <=> L-Histidinol. L-Histidinol phosphate + H2O <=> L-Histidinol + Orthophosphate (R03013, EC 3.1.3.15). Catalysed by histidinol-phosphatase: Mlut_07670.
9) L-Histidinol <=> L-Histidinal. L-Histidinol + NAD+ <=> L-Histidinal + NADH + H+ (R03012, EC 1.1.1.23). Catalysed by histidinol dehydrogenase: Mlut_19310.
10) L-Histidinal <=> L-Histidine. L-Histidinal + H2O + NAD+ <=> L-Histidine + NADH + H+ (R01163, EC 1.1.1.23). Catalysed by histidinol dehydrogenase: Mlut_19310.

## Reaction sequence 7
1) Oxaloacetate <=> Phosphoenolpyruvate. GTP + Oxaloacetate <=> GDP + Phosphoenolpyruvate + CO2 (R00431, EC 4.1.1.32). Catalysed by phosphoenolpyruvate carboxykinase (GTP): Mlut_03380. Alternatively: ITP + Oxaloacetate <=> IDP + Phosphoenolpyruvate + CO2 (R00726, EC 4.1.1.32). Catalysed by phosphoenolpyruvate carboxykinase (GTP): Mlut_03380.
2) Phosphoenolpyruvate <=> 2-Phospho-D-glycerate. Reaction R00658 (Mlut_04980), as in step 9 of reaction sequence 5.
3) 2-Phospho-D-glycerate <=> 3-Phospho-D-glycerate. Reaction R01518 (Mlut_03720), as in step 8 of reaction sequence 5.
4) 3-Phospho-D-glycerate <=> 3-Phospho-D-glyceroyl phosphate. Reaction R01512 (Mlut_11360), as in step 7 of reaction sequence 5.
5) 3-Phospho-D-glyceroyl phosphate <=> D-Glyceraldehyde 3-phosphate. Reaction R01061 (Mlut_09530, Mlut_11350, Mlut_18410), as in step 6 of reaction sequence 5. Alternatively: Reaction R01063 (Mlut_18410), as in step 6 of reaction sequence 5.
6) D-Glyceraldehyde 3-phosphate <=> Glycerone phosphate. Reaction R01015 (Mlut_11370), as in step 5 of reaction sequence 5.
7) Glycerone phosphate + D-Glyceraldehyde 3-phosphate <=> D-Fructose 1,6-bisphosphate. Reaction R01068 (Mlut_18420, Mlut_02060), as in step 4 of reaction sequence 5.
8) D-Fructose 1,6-bisphosphate <=> D-Fructose 6-phosphate. D-Fructose 1,6-bisphosphate + H2O <=> D-Fructose 6-phosphate + Orthophosphate (R00762, EC 3.1.3.11). Catalysed by fructose-1,6-bisphosphatase II: Mlut_05200.

## Reaction sequence 8
1) L-Aspartate <=> 4-Phospho-L-aspartate. ATP + L-Aspartate <=> ADP + 4-Phospho-L-aspartate (R00480, EC 2.7.2.4). Catalysed by aspartate kinase: Mlut_02610.
2) 4-Phospho-L-aspartate <=> L-Aspartate 4-semialdehyde. L-Aspartate 4-semialdehyde + Orthophosphate + NADP+ <=> 4-Phospho-L-aspartate + NADPH + H+ (R02291, EC 1.2.1.11). Catalysed by aspartate-semialdehyde dehydrogenase: Mlut_17490.
3) L-Aspartate 4-semialdehyde <=> (2S,4S)-4-Hydroxy-2,3,4,5-tetrahydrodipicolinate. L-Aspartate 4-semialdehyde + Pyruvate <=> (2S,4S)-4-Hydroxy-2,3,4,5-tetrahydrodipicolinate + H2O (R10147, EC 4.3.3.7). Catalysed by 4-hydroxy-tetrahydrodipicolinate synthase: Mlut_07150, Mlut_09540.
4) (2S,4S)-4-Hydroxy-2,3,4,5-tetrahydrodipicolinate <=> 2,3,4,5-Tetrahydrodipicolinate. 2,3,4,5-Tetrahydrodipicolinate + NAD+ + H2O <=> (2S,4S)-4-Hydroxy-2,3,4,5-tetrahydrodipicolinate + NADH + H+ (R04198, EC 1.17.1.8). Catalysed by 4-hydroxy-tetrahydrodipicolinate reductase: Mlut_07120. Alternatively: 2,3,4,5-Tetrahydrodipicolinate + NADP+ + H2O <=> (2S,4S)-4-Hydroxy-2,3,4,5-tetrahydrodipicolinate + NADPH + H+ (R04199, EC 1.17.1.8). Catalysed by 4-hydroxy-tetrahydrodipicolinate reductase: Mlut_07120.
5) 2,3,4,5-Tetrahydrodipicolinate <=> N-Succinyl-2-L-amino-6-oxoheptanedioate. Succinyl-CoA + 2,3,4,5-Tetrahydrodipicolinate + H2O <=> CoA + N-Succinyl-2-L-amino-6-oxoheptanedioate (R04365, EC 2.3.1.117). Catalysed by 2,3,4,5-tetrahydropyridine-2,6-dicarboxylate N-succinyltransferase: Mlut_15470.
6) N-Succinyl-2-L-amino-6-oxoheptanedioate <=> N-Succinyl-LL-2,6-diaminoheptanedioate. N-Succinyl-LL-2,6-diaminoheptanedioate + 2-Oxoglutarate <=> N-Succinyl-2-L-amino-6-oxoheptanedioate + L-Glutamate (R04475, EC 2.6.1.17). Catalysed by acetylornithine/N-succinyldiaminopimelate aminotransferase: Mlut_14390; N-succinyldiaminopimelate aminotransferase: Mlut_08850.
7) N-Succinyl-LL-2,6-diaminoheptanedioate <=> LL-2,6-Diaminoheptanedioate. N-Succinyl-LL-2,6-diaminoheptanedioate + H2O <=> Succinate + LL-2,6-Diaminoheptanedioate (R02734, EC 3.5.1.18). Catalysed by succinyl-diaminopimelate desuccinylase: Mlut_15460.
8) LL-2,6-Diaminoheptanedioate <=> meso-2,6-Diaminoheptanedioate (R02735, EC 5.1.1.7). Catalysed by diaminopimelate epimerase: Mlut_07270.
9) meso-2,6-Diaminoheptanedioate <=> L-Lysine. meso-2,6-Diaminoheptanedioate <=> L-Lysine + CO2 (R00451, EC 4.1.1.20). Catalysed by diaminopimelate decarboxylase: Mlut_08010.

## Reaction sequence 9
1) D-Glyceraldehyde 3-phosphate + Pyruvate <=> 1-Deoxy-D-xylulose 5-phosphate. Pyruvate + D-Glyceraldehyde 3-phosphate <=> 1-Deoxy-D-xylulose 5-phosphate + CO2 (R05636, EC 2.2.1.7). Catalysed by 1-deoxy-D-xylulose-5-phosphate synthase: Mlut_13030.
2) 1-Deoxy-D-xylulose 5-phosphate <=> 2-C-Methyl-D-erythritol 4-phosphate. 2-C-Methyl-D-erythritol 4-phosphate + NADP+ <=> 1-Deoxy-D-xylulose 5-phosphate + NADPH + H+ (R05688, EC 1.1.1.267). Catalysed by 1-deoxy-D-xylulose-5-phosphate reductoisomerase: Mlut_06920.
3) 2-C-Methyl-D-erythritol 4-phosphate <=> 4-(Cytidine 5'-diphospho)-2-C-methyl-D-erythritol. 2-C-Methyl-D-erythritol 4-phosphate + CTP <=> 4-(Cytidine 5'-diphospho)-2-C-methyl-D-erythritol + Diphosphate (R05633, EC 2.7.7.60). Catalysed by 2-C-methyl-D-erythritol 4-phosphate cytidylyltransferase / 2-C-methyl-D-erythritol 2,4-cyclodiphosphate synthase: Mlut_03780.
4) 4-(Cytidine 5'-diphospho)-2-C-methyl-D-erythritol <=> 2-Phospho-4-(cytidine 5'-diphospho)-2-C-methyl-D-erythritol. 4-(Cytidine 5'-diphospho)-2-C-methyl-D-erythritol + ATP <=> 2-Phospho-4-(cytidine 5'-diphospho)-2-C-methyl-D-erythritol + ADP (R05634, EC 2.7.1.148). Catalysed by 4-diphosphocytidyl-2-C-methyl-D-erythritol kinase: Mlut_05400.
5) 2-Phospho-4-(cytidine 5'-diphospho)-2-C-methyl-D-erythritol <=> 2-C-Methyl-D-erythritol 2,4-cyclodiphosphate. 2-Phospho-4-(cytidine 5'-diphospho)-2-C-methyl-D-erythritol <=> 2-C-Methyl-D-erythritol 2,4-cyclodiphosphate + CMP (R05637, EC 4.6.1.12). Catalysed by 2-C-methyl-D-erythritol 4-phosphate cytidylyltransferase / 2-C-methyl-D-erythritol 2,4-cyclodiphosphate synthase: Mlut_03780.
6) 2-C-Methyl-D-erythritol 2,4-cyclodiphosphate <=> 1-Hydroxy-2-methyl-2-butenyl 4-diphosphate. 2-C-Methyl-D-erythritol 2,4-cyclodiphosphate + 2 Reduced ferredoxin <=> 1-Hydroxy-2-methyl-2-butenyl 4-diphosphate + H2O + 2 Oxidized ferredoxin (R08689, EC 1.17.7.1). Catalysed by (E)-4-hydroxy-3-methylbut-2-enyl-diphosphate synthase: Mlut_06940. Alternatively: 1-Hydroxy-2-methyl-2-butenyl 4-diphosphate + H2O + Oxidized flavodoxin <=> 2-C-Methyl-D-erythritol 2,4-cyclodiphosphate + Reduced flavodoxin (R10859, EC 1.17.7.3). Catalysed by (E)-4-hydroxy-3-methylbut-2-enyl-diphosphate synthase: Mlut_06940.
7) 1-Hydroxy-2-methyl-2-butenyl 4-diphosphate <=> Isopentenyl diphosphate. 1-Hydroxy-2-methyl-2-butenyl 4-diphosphate + 2 Reduced ferredoxin + 2 H+ <=> Isopentenyl diphosphate + 2 Oxidized ferredoxin + H2O (R05884, EC 1.17.7.4). Catalysed by 4-hydroxy-3-methylbut-2-en-1-yl diphosphate reductase: Mlut_16300.
8) Isopentenyl diphosphate <=> Dimethylallyl diphosphate (R01123, EC 5.3.3.2). Catalysed by isopentenyl-diphosphate Delta-isomerase: Mlut_21260.

## Reaction sequence 10
1) ADP <=> dADP. dADP + Thioredoxin disulfide + H2O <=> Thioredoxin + ADP (R02017, EC 1.17.4.1). Catalysed by ribonucleoside-diphosphate reductase alpha chain: Mlut_10490; ribonucleoside-diphosphate reductase beta chain: Mlut_10500.
2) dADP <=> dATP. ATP + dADP <=> ADP + dATP (R01137, EC 2.7.4.6). Catalysed by nucleoside-diphosphate kinase: Mlut_10080.
3) New starting compound: GDP <=> dGDP. dGDP + Thioredoxin disulfide + H2O <=> GDP + Thioredoxin (R02019, EC 1.17.4.1). Catalysed by ribonucleoside-diphosphate reductase alpha chain: Mlut_10490; ribonucleoside-diphosphate reductase beta chain: Mlut_10500.
4) dGDP <=> dGTP. ATP + dGDP <=> ADP + dGTP (R01857, EC 2.7.4.6). Catalysed by nucleoside-diphosphate kinase: Mlut_10080.
5) New starting compound: CDP <=> dCDP. dCDP + Thioredoxin disulfide + H2O <=> Thioredoxin + CDP (R02024, EC 1.17.4.1). Catalysed by ribonucleoside-diphosphate reductase alpha chain: Mlut_10490; ribonucleoside-diphosphate reductase beta chain: Mlut_10500.
6) dCDP <=> dCTP. ATP + dCDP <=> ADP + dCTP (R02326, EC 2.7.4.6). Catalysed by nucleoside-diphosphate kinase: Mlut_10080.
7) New starting compound: UDP <=> dUDP. dUDP + Thioredoxin disulfide + H2O <=> Thioredoxin + UDP (R02018, EC 1.17.4.1). Catalysed by ribonucleoside-diphosphate reductase alpha chain: Mlut_10490; ribonucleoside-diphosphate reductase beta chain: Mlut_10500.
8) dUDP <=> dUTP. ATP + dUDP <=> ADP + dUTP (R02331, EC 2.7.4.6). Catalysed by nucleoside-diphosphate kinase: Mlut_10080.

## Reaction sequence 11
1) L-Glutamyl-tRNA(Glu) <=> (S)-4-Amino-5-oxopentanoate. L-Glutamyl-tRNA(Glu) + NADPH + H+ <=> (S)-4-Amino-5-oxopentanoate + tRNA(Glu) + NADP+ (R04109, EC 1.2.1.70). Catalysed by glutamyl-tRNA reductase: Mlut_15240.
2) (S)-4-Amino-5-oxopentanoate <=> 5-Aminolevulinate. 5-Aminolevulinate <=> (S)-4-Amino-5-oxopentanoate (R02272, EC 5.4.3.8). Catalysed by glutamate-1-semialdehyde 2,1-aminomutase: Mlut_15130.
3) 5-Aminolevulinate <=> Porphobilinogen. 2 5-Aminolevulinate <=> Porphobilinogen + 2 H2O (R00036, EC 4.2.1.24). Catalysed by porphobilinogen synthase: Mlut_15140.
4) Porphobilinogen <=> Hydroxymethylbilane. 4 Porphobilinogen + H2O <=> Hydroxymethylbilane + 4 Ammonia (R00084, EC 2.5.1.61). Catalysed by hydroxymethylbilane synthase: Mlut_15190.
5) Hydroxymethylbilane <=> Uroporphyrinogen III. Hydroxymethylbilane <=> Uroporphyrinogen III + H2O (R03165, EC 4.2.1.75). Catalysed by uroporphyrinogen-III synthase: Mlut_15180.
6) Uroporphyrinogen III <=> Precorrin 2. 2 S-Adenosyl-L-methionine + Uroporphyrinogen III <=> 2 S-Adenosyl-L-homocysteine + Precorrin 2 (R03194, EC 2.1.1.107). Catalysed by uroporphyrin-III C-methyltransferase / precorrin-2 dehydrogenase / sirohydrochlorin ferrochelatase: Mlut_10020.
7) Precorrin 2 <=> Sirohydrochlorin. Precorrin 2 + NAD+ <=> Sirohydrochlorin + NADH + H+ (R03947, EC 1.3.1.76). Catalysed by uroporphyrin-III C-methyltransferase / precorrin-2 dehydrogenase / sirohydrochlorin ferrochelatase: Mlut_10020.
8) Sirohydrochlorin <=> Siroheme. Siroheme + 2 H+ <=> Fe2+ + Sirohydrochlorin (R02864, EC 4.99.1.4). Catalysed by uroporphyrin-III C-methyltransferase / precorrin-2 dehydrogenase / sirohydrochlorin ferrochelatase: Mlut_10020.

## Reaction sequence 12 (genes listed for only part of it)
1) Oxaloacetate + Propanoyl-CoA <=> 2-Methylcitrate. 2-Methylcitrate + CoA <=> Propanoyl-CoA + Oxaloacetate + H2O (R00931, EC 2.3.3.5). Catalysed by 2-methylcitrate synthase: Mlut_14160.
2) 2-Methylcitrate <=> 2-Methyl-trans-aconitate. Reaction R11263. No gene is listed for this step.
3) 2-Methyl-trans-aconitate <=> (Z)-But-2-ene-1,2,3-tricarboxylate. Reaction R11264. No gene is listed for this step.
  Alternative to steps 2-3: 2-Methylcitrate <=> (Z)-But-2-ene-1,2,3-tricarboxylate. 2-Methylcitrate <=> (Z)-But-2-ene-1,2,3-tricarboxylate + H2O (R04424, EC 4.2.1.79). Catalysed by 2-methylcitrate dehydratase: Mlut_14140.

Name of this pathway: Metabolic pathways - Micrococcus luteus
KEGG pathway mlu01100
Class: Pathway map
